Biotin metabolism in Yersinia pseudotuberculosis YPIII
Subsystem of AGORA 1.03 Yersinia pseudotuberculosis YPIII, a genome-scale metabolic model of Yersinia pseudotuberculosis YPIII. It holds 18 reactions and 13 genes.

- L-alanine + proton + Pimeloyl-CoA <-> 8-Amino-7-oxononanoate + carbon dioxide + Coenzyme A in the cytosol. 8-amino-7-oxononanoate synthase (EC 2.3.1.47), encoded by g.1842.peg.2841.
- 8-Amino-7-oxononanoate + S-Adenosyl-L-methionine <-> S-Adenosyl-4-methylthio-2-oxobutanoate + 7,8-Diaminononanoate in the cytosol. adenosylmethionine-8-amino-7-oxononanoate transaminase (EC 2.6.1.62), encoded by 502800.3.peg.2892.
- ATP + carbon dioxide + 7,8-Diaminononanoate -> ADP + Dethiobiotin + 3 proton + hydrogenphosphate in the cytosol. dethiobiotin synthase (EC 6.3.3.3), encoded by 502800.3.peg.1955 or 502800.3.peg.2888.
- S-Adenosyl-L-methionine + Dethiobiotin + Sulfur -> Biotin + 5-Deoxyadenosine + proton + L-methionine in the cytosol. Biotin synthase (EC 2.8.1.6), encoded by 502800.3.peg.2891.
- L-alanine + proton + Pimeloyl-ACP <-> 8-Amino-7-oxononanoate + acyl carrier protein + carbon dioxide in the cytosol. 8-amino-7-oxononanoate synthase (pimeloyl-ACP) (EC 2.3.1.47), encoded by 502800.3.peg.2890.
- d-biotin d-sulfoxide + proton + Nicotinamide adenine dinucleotide - reduced -> Biotin + Water + Nicotinamide adenine dinucleotide in the cytosol. Biotin sulfoxide reductase, encoded by g.1842.peg.632.
- d-biotin d-sulfoxide + proton + Nicotinamide adenine dinucleotide phosphate - reduced -> Biotin + Water + Nicotinamide adenine dinucleotide phosphate in the cytosol. Biotin sulfoxide reductase (EC 1.-.-.-), encoded by g.1842.peg.632.
- Holocarboxylase (biotin covalent bound to Lys residue of apoC) + ATP + Bicarbonate -> ADP + Carboxybiotin-carboxyl-carrier protein + proton + hydrogenphosphate in the cytosol. biotin-carboxyl-carrier-protein:carbon-dioxide ligase (ADP-forming), encoded by unknown gene and g.1842.peg.4061 and g.1842.peg.2188 and g.1842.peg.4267.
- Biocytin + Water -> Biotin + L-lysinium(1+) in the cytosol. Biotinidase (Biotin) (EC 3.5.1.12), encoded by g.1842.peg.3004.
- proton + Malonyl-[acyl-carrier protein] + Malonyl-CoA methyl ester -> 3-ketoglutaryl-ACP methyl ester + carbon dioxide + Coenzyme A in the cytosol. Malonyl-CoA condensation catalyzed by FabH, encoded by 502800.3.peg.2889.
- 3-ketoglutaryl-ACP methyl ester + proton + Nicotinamide adenine dinucleotide phosphate - reduced -> 3-hydroxyglutaryl-ACP methyl ester + Nicotinamide adenine dinucleotide phosphate in the cytosol. 3-ketoacyl-ACP-reductase (FabG), encoded by 502800.3.peg.2889.
- 3-hydroxyglutaryl-ACP methyl ester -> Enoylglutaryl-ACP methyl ester + Water in the cytosol. 3-hydroxyacyl-ACP-dehydratase (FabZ), encoded by 502800.3.peg.2889.
- Enoylglutaryl-ACP methyl ester + proton + Nicotinamide adenine dinucleotide phosphate - reduced -> Glutaryl-ACP methyl ester + Nicotinamide adenine dinucleotide phosphate in the cytosol. Enoyl-ACP-reductase (FabI), encoded by 502800.3.peg.2889.
- Glutaryl-ACP methyl ester + proton + Malonyl-[acyl-carrier protein] -> 3-ketopimeloyl-ACP methyl ester + acyl carrier protein + carbon dioxide in the cytosol. Glutaryl-ACP condensation catalyzed by FabB or FabF, encoded by 502800.3.peg.2889.
- 3-ketopimeloyl-ACP methyl ester + proton + Nicotinamide adenine dinucleotide phosphate - reduced -> 3-hydroxypimeloyl-ACP methyl ester + Nicotinamide adenine dinucleotide phosphate in the cytosol. 3-ketoacyl-ACP-reductase (FabG), encoded by 502800.3.peg.2889.
- 3-hydroxypimeloyl-ACP methyl ester -> Enoylpimeloyl-ACP methyl ester + Water in the cytosol. 3-hydroxyacyl-ACP-dehydratase (FabZ), encoded by 502800.3.peg.2889.
- Enoylpimeloyl-ACP methyl ester + proton + Nicotinamide adenine dinucleotide phosphate - reduced -> Nicotinamide adenine dinucleotide phosphate + Pimeloyl-ACP methyl ester in the cytosol. Enoyl-ACP-reductase (FabI), encoded by 502800.3.peg.2889.
- Water + Pimeloyl-ACP methyl ester -> proton + methanol + Pimeloyl-ACP in the cytosol. Cleavage of ester from pimeloyl-ACP methyl ester (BioH), encoded by 502800.3.peg.164.